Citric Acid Cycle in an organism or community that the file does not name
Subsystem of JB_bin_3_pep (JianfengLiu1/Biohydrogen_GEMs_iMeta), a genome-scale metabolic model of an organism or community that the file does not name. It holds 8 reactions and 7 genes.
The model file names no subsystems; reactions are grouped by the subsystem or pathway that their identifiers have in BiGG, VMH, KEGG or MetaCyc, so a group may be only a fragment of its pathway.

reaction | equation | compartment | EC | gene rule | PMID
Citrate synthase | Acetyl-CoA + H2O + Oxaloacetate → Citrate + CoA + H+ | cytosol | 2.3.3.1, 2.3.3.16, 2.3.3.3 | JB_bin_3_GM001561 | -
Aconitate hydratase | Citrate ⇌ Isocitrate | cytosol | 4.2.1.3 | JB_bin_3_GM000547 | -
Aconitase (half-reaction B, Isocitrate hydro-lyase) | Cis-Aconitate + H2O ⇌ Isocitrate | cytosol | 4.2.1.3 | JB_bin_3_GM000547 | -
Isocitrate dehydrogenase (NADP) | Isocitrate + NADP+ ⇌ 2-Oxoglutarate + CO2 + NADPH | cytosol | 1.1.1.42 | JB_bin_3_GM000546 | -
Aconitase (half-reaction A, Citrate hydro-lyase) | Citrate ⇌ Cis-Aconitate + H2O | cytosol | 4.2.1.3 | JB_bin_3_GM000547 | -
Fumarase | Fumarate + H2O ⇌ L-Malate | cytosol | 4.2.1.2 | JB_bin_3_GM000019 or (JB_bin_3_GM000019 and JB_bin_3_GM001551) | -
Succinate dehydrogenase | FADH2 + Fumarate → FAD + Succinate | cytosol | 1.3.5.1 | JB_bin_3_GM001733 or JB_bin_3_GM001734 | -
Succinyl-CoA synthetase (ADP-forming) | ATP + CoA + Succinate ⇌ ADP + Phosphate + Succinyl-CoA | cytosol | 6.2.1.5 | - | -